Alanine and Aspartate Metabolism in Odoribacter laneus YIT 12061
Subsystem of EMBL GEMs Odoribacter laneus YIT 12061, a genome-scale metabolic model of Odoribacter laneus YIT 12061. It holds 8 reactions and 10 genes.
The model file names no subsystems; reactions are grouped by the subsystem or pathway that their identifiers have in BiGG, VMH, KEGG or MetaCyc, so a group may be only a fragment of its pathway.

1. Alanine racemase, EC 5.1.1.1
   L-Alanine <=> D-Alanine  (cytosol)
   Genes: HMPREF9449_RS15205 [WP_009138157_1]

2. L-alanine transaminase, EC 2.6.1.2
   2-Oxoglutarate + L-Alanine <=> L-Glutamate + Pyruvate  (cytosol)
   Genes: HMPREF9449_RS10230 [WP_009137181_1] or HMPREF9449_RS12060 [WP_009137543_1] or HMPREF9449_RS12135 [WP_009137558_1]

3. Aspartate transaminase, EC 2.6.1.1
   2-Oxoglutarate + L-Aspartate <=> L-Glutamate + Oxaloacetate  (cytosol)
   Genes: WP_009136326.1 or HMPREF9449_RS09570 [WP_009137058_1] or HMPREF9449_RS10230 [WP_009137181_1] or HMPREF9449_RS12060 [WP_009137543_1] or HMPREF9449_RS12135 [WP_009137558_1]

4. L-asparaginase, EC 3.5.1.38
   L-Asparagine + H2O => L-Aspartate + Ammonium  (periplasm)
   Genes: HMPREF9449_RS11350 [WP_009137408_1]

5. L-asparaginase, EC 3.5.1.38
   L-Asparagine + H2O => L-Aspartate + Ammonium  (cytosol)
   Genes: HMPREF9449_RS11350 [WP_009137408_1]

6. Asparagine synthetase, EC 6.3.1.1
   L-Aspartate + ATP + Ammonium => AMP + L-Asparagine + H+ + Diphosphate  (cytosol)
   Genes: asnA [WP_040611782_1]

7. L-aspartate oxidase, EC 1.4.3.2
   L-Aspartate + H2O + O2 => Hydrogen peroxide + Ammonium + Oxaloacetate  (cytosol)
   Genes: nadB [WP_009135964_1]

8. L-aspartase, EC 4.3.1.1
   L-Aspartate => Fumarate + Ammonium  (cytosol)
   Genes: aspA [WP_009136767_1]